A KEGG organism pathway
Organism: Bacillus subtilis subsp. subtilis BAB-1 (Prokaryotes > Bacteria > Bacilli > Bacillus)
Genes are placed on KEGG's reference pathway by orthology. The organism may not use every step.

Reaction sequence 1
(1) Pyruvate + Thiamin diphosphate => 2-(alpha-Hydroxyethyl)thiamine diphosphate. Pyruvate + Thiamin diphosphate <=> 2-(alpha-Hydroxyethyl)thiamine diphosphate + CO2 (R00014, EC 1.2.4.1). Catalysed by pyruvate dehydrogenase E1 component subunit alpha: I653_07490; pyruvate dehydrogenase E1 component subunit beta: I653_07495.
(2) 2-(alpha-Hydroxyethyl)thiamine diphosphate + Enzyme N6-(lipoyl)lysine <=> [Dihydrolipoyllysine-residue acetyltransferase] S-acetyldihydrolipoyllysine + Thiamin diphosphate (R03270, EC 1.2.4.1). Catalysed by pyruvate dehydrogenase E1 component subunit alpha: I653_07490; pyruvate dehydrogenase E1 component subunit beta: I653_07495.
(3) [Dihydrolipoyllysine-residue acetyltransferase] S-acetyldihydrolipoyllysine => Acetyl-CoA + Enzyme N6-(dihydrolipoyl)lysine. Acetyl-CoA + Enzyme N6-(dihydrolipoyl)lysine <=> CoA + [Dihydrolipoyllysine-residue acetyltransferase] S-acetyldihydrolipoyllysine (R02569, EC 2.3.1.12). Catalysed by pyruvate dehydrogenase E2 component (dihydrolipoyllysine-residue acetyltransferase): I653_04055, I653_07500.
- Alternative to steps 1-3: Pyruvate => Acetyl-CoA. Pyruvate + CoA + NAD+ <=> Acetyl-CoA + CO2 + NADH + H+ (R00209, EC 1.2.1.104). Catalysed by pyruvate dehydrogenase E1 component subunit alpha: I653_07490; pyruvate dehydrogenase E1 component subunit beta: I653_07495; dihydrolipoyl dehydrogenase: I653_11540, acoL (I653_04060), I653_07505; pyruvate dehydrogenase E2 component (dihydrolipoyllysine-residue acetyltransferase): I653_04055, I653_07500.
(4) Enzyme N6-(dihydrolipoyl)lysine <=> Enzyme N6-(lipoyl)lysine. Enzyme N6-(dihydrolipoyl)lysine + NAD+ <=> Enzyme N6-(lipoyl)lysine + NADH + H+ (R07618, EC 1.8.1.4). Catalysed by dihydrolipoyl dehydrogenase: I653_11540, acoL, I653_07505.

Reaction sequence 2
(1) Glycine + Lipoylprotein <=> [Protein]-S8-aminomethyldihydrolipoyllysine + CO2 (R03425, EC 1.4.4.2). Catalysed by glycine cleavage system P protein (glycine dehydrogenase) subunit 1: I653_11800; glycine cleavage system P protein (glycine dehydrogenase) subunit 2: I653_11795.
(2) [Protein]-S8-aminomethyldihydrolipoyllysine + Tetrahydrofolate <=> Dihydrolipoylprotein + 5,10-Methylenetetrahydrofolate + Ammonia (R04125, EC 2.1.2.10). Catalysed by glycine cleavage system T protein (aminomethyltransferase): gcvT (I653_11805).
(3) Dihydrolipoylprotein <=> Lipoylprotein. Dihydrolipoylprotein + NAD+ <=> Lipoylprotein + NADH + H+ (R03815, EC 1.8.1.4). Catalysed by dihydrolipoyl dehydrogenase: I653_11540, acoL, I653_07505.
(4) From the substrate of step 2: Glycine + Tetrahydrofolate => Ammonia + 5,10-Methylenetetrahydrofolate. Glycine + Tetrahydrofolate + NAD+ <=> 5,10-Methylenetetrahydrofolate + Ammonia + CO2 + NADH + H+ (R01221, EC 1.4.1.27). Catalysed by glycine cleavage system P protein (glycine dehydrogenase) subunit 1: I653_11800; glycine cleavage system P protein (glycine dehydrogenase) subunit 2: I653_11795; dihydrolipoyl dehydrogenase: I653_11540, acoL, I653_07505; glycine cleavage system T protein (aminomethyltransferase): gcvT; glycine cleavage system H protein: I653_15840.

Reaction sequence 3
(1) Octanoyl-[acp] => [Glycine cleavage system H]-N6-octanoyl-L-lysine. Octanoyl-[acp] + Glycine cleavage system H <=> [Glycine cleavage system H]-N6-octanoyl-L-lysine + Acyl-carrier protein (R12428, EC 2.3.1.181). Catalysed by lipoyl(octanoyl) transferase: I653_11785.
(2) [Glycine cleavage system H]-N6-octanoyl-L-lysine => Dihydrolipoylprotein. [Glycine cleavage system H]-N6-octanoyl-L-lysine + [Fe-S] cluster scaffold protein carrying a [4Fe-4S]2+ cluster + 2 S-Adenosyl-L-methionine + 2 Reduced [2Fe-2S] ferredoxin + 8 H+ <=> Dihydrolipoylprotein + [Fe-S] cluster scaffold protein + 2 Hydrogen sulfide + 4 Fe2+ + 2 L-Methionine + 2 5'-Deoxyadenosine + 2 Oxidized [2Fe-2S] ferredoxin (R12424, EC 2.8.1.8). Catalysed by lipoyl synthase: I653_15580.
(3) Dihydrolipoylprotein => Enzyme N6-(dihydrolipoyl)lysine. Dihydrolipoylprotein + Lipoyl-carrier protein E2 <=> Glycine cleavage system H + Enzyme N6-(dihydrolipoyl)lysine (R12432, EC 2.3.1.204). Catalysed by lipoyl-[GcvH]:protein N-lipoyltransferase: I653_18465.

Further reactions
- [Lipoyl-carrier protein E2]-N6-octanoyl-L-lysine => Enzyme N6-(dihydrolipoyl)lysine. [Lipoyl-carrier protein E2]-N6-octanoyl-L-lysine + [Fe-S] cluster scaffold protein carrying a [4Fe-4S]2+ cluster + 2 S-Adenosyl-L-methionine + 2 Reduced [2Fe-2S] ferredoxin + 8 H+ <=> Enzyme N6-(dihydrolipoyl)lysine + [Fe-S] cluster scaffold protein + 2 Hydrogen sulfide + 4 Fe2+ + 2 L-Methionine + 2 5'-Deoxyadenosine + 2 Oxidized [2Fe-2S] ferredoxin (R12423, EC 2.8.1.8). Catalysed by lipoyl synthase: I653_15580.
- Links Enzyme N6-(dihydrolipoyl)lysine + 2-Methylpropanoyl-CoA and [Dihydrolipoyllysine-residue (2-methylpropanoyl)transferase] S-(2-methylpropanoyl)dihydrolipoyllysine. 2-Methylpropanoyl-CoA + Enzyme N6-(dihydrolipoyl)lysine <=> CoA + [Dihydrolipoyllysine-residue (2-methylpropanoyl)transferase] S-(2-methylpropanoyl)dihydrolipoyllysine (R02662, EC 2.3.1.168). Catalysed by 2-oxoisovalerate dehydrogenase E2 component (dihydrolipoyl transacylase): I653_11525.
- Links Enzyme N6-(dihydrolipoyl)lysine + (S)-2-Methylbutanoyl-CoA and [Dihydrolipoyllysine-residue (2-methylpropanoyl)transferase] S-(2-methylbutanoyl)dihydrolipoyllysine. (S)-2-Methylbutanoyl-CoA + Enzyme N6-(dihydrolipoyl)lysine <=> CoA + [Dihydrolipoyllysine-residue (2-methylpropanoyl)transferase] S-(2-methylbutanoyl)dihydrolipoyllysine (R03174, EC 2.3.1.168). Catalysed by 2-oxoisovalerate dehydrogenase E2 component (dihydrolipoyl transacylase): I653_11525.
- Links Enzyme N6-(dihydrolipoyl)lysine + 3-Methylbutanoyl-CoA and [Dihydrolipoyllysine-residue (2-methylpropanoyl)transferase] S-(3-methylbutanoyl)dihydrolipoyllysine. 3-Methylbutanoyl-CoA + Enzyme N6-(dihydrolipoyl)lysine <=> CoA + [Dihydrolipoyllysine-residue (2-methylpropanoyl)transferase] S-(3-methylbutanoyl)dihydrolipoyllysine (R04097, EC 2.3.1.168). Catalysed by 2-oxoisovalerate dehydrogenase E2 component (dihydrolipoyl transacylase): I653_11525.
- 2-Oxoglutarate + Thiamin diphosphate => 3-Carboxy-1-hydroxypropyl-ThPP. 2-Oxoglutarate + Thiamin diphosphate <=> 3-Carboxy-1-hydroxypropyl-ThPP + CO2 (R00621, EC 1.2.4.2). Catalysed by 2-oxoglutarate dehydrogenase E1 component: sucA (I653_10025).
- 3-Carboxy-1-hydroxypropyl-ThPP + Enzyme N6-(lipoyl)lysine <=> [Dihydrolipoyllysine-residue succinyltransferase] S-succinyldihydrolipoyllysine + Thiamin diphosphate (R03316, EC 1.2.4.2). Catalysed by 2-oxoglutarate dehydrogenase E1 component: sucA.
- Links Thiamin diphosphate + 3-Methyl-2-oxobutanoic acid and 2-Methyl-1-hydroxypropyl-ThPP. 3-Methyl-2-oxobutanoic acid + Thiamin diphosphate <=> 2-Methyl-1-hydroxypropyl-ThPP + CO2 (R07599, EC 1.2.4.4). Catalysed by 2-oxoisovalerate dehydrogenase E1 component subunit alpha: I653_11535; 2-oxoisovalerate dehydrogenase E1 component subunit beta: I653_11530.
- Links 2-Methyl-1-hydroxypropyl-ThPP + Enzyme N6-(lipoyl)lysine and Thiamin diphosphate + [Dihydrolipoyllysine-residue (2-methylpropanoyl)transferase] S-(2-methylpropanoyl)dihydrolipoyllysine. 2-Methyl-1-hydroxypropyl-ThPP + Enzyme N6-(lipoyl)lysine <=> [Dihydrolipoyllysine-residue (2-methylpropanoyl)transferase] S-(2-methylpropanoyl)dihydrolipoyllysine + Thiamin diphosphate (R07600, EC 1.2.4.4). Catalysed by 2-oxoisovalerate dehydrogenase E1 component subunit alpha: I653_11535; 2-oxoisovalerate dehydrogenase E1 component subunit beta: I653_11530.
- Links Thiamin diphosphate + 4-Methyl-2-oxopentanoate and 3-Methyl-1-hydroxybutyl-ThPP. 4-Methyl-2-oxopentanoate + Thiamin diphosphate <=> 3-Methyl-1-hydroxybutyl-ThPP + CO2 (R07601, EC 1.2.4.4). Catalysed by 2-oxoisovalerate dehydrogenase E1 component subunit alpha: I653_11535; 2-oxoisovalerate dehydrogenase E1 component subunit beta: I653_11530.
- Links 3-Methyl-1-hydroxybutyl-ThPP + Enzyme N6-(lipoyl)lysine and Thiamin diphosphate + [Dihydrolipoyllysine-residue (2-methylpropanoyl)transferase] S-(3-methylbutanoyl)dihydrolipoyllysine. 3-Methyl-1-hydroxybutyl-ThPP + Enzyme N6-(lipoyl)lysine <=> [Dihydrolipoyllysine-residue (2-methylpropanoyl)transferase] S-(3-methylbutanoyl)dihydrolipoyllysine + Thiamin diphosphate (R07602, EC 1.2.4.4). Catalysed by 2-oxoisovalerate dehydrogenase E1 component subunit alpha: I653_11535; 2-oxoisovalerate dehydrogenase E1 component subunit beta: I653_11530.
- Links Thiamin diphosphate + (S)-3-Methyl-2-oxopentanoic acid and 2-Methyl-1-hydroxybutyl-ThPP. (S)-3-Methyl-2-oxopentanoic acid + Thiamin diphosphate <=> 2-Methyl-1-hydroxybutyl-ThPP + CO2 (R07603, EC 1.2.4.4). Catalysed by 2-oxoisovalerate dehydrogenase E1 component subunit alpha: I653_11535; 2-oxoisovalerate dehydrogenase E1 component subunit beta: I653_11530.
- Links 2-Methyl-1-hydroxybutyl-ThPP + Enzyme N6-(lipoyl)lysine and Thiamin diphosphate + [Dihydrolipoyllysine-residue (2-methylpropanoyl)transferase] S-(2-methylbutanoyl)dihydrolipoyllysine. 2-Methyl-1-hydroxybutyl-ThPP + Enzyme N6-(lipoyl)lysine <=> [Dihydrolipoyllysine-residue (2-methylpropanoyl)transferase] S-(2-methylbutanoyl)dihydrolipoyllysine + Thiamin diphosphate (R07604, EC 1.2.4.4). Catalysed by 2-oxoisovalerate dehydrogenase E1 component subunit alpha: I653_11535; 2-oxoisovalerate dehydrogenase E1 component subunit beta: I653_11530.
- [Dihydrolipoyllysine-residue succinyltransferase] S-glutaryldihydrolipoyllysine => Enzyme N6-(dihydrolipoyl)lysine + Glutaryl-CoA. Glutaryl-CoA + Enzyme N6-(dihydrolipoyl)lysine <=> CoA + [Dihydrolipoyllysine-residue succinyltransferase] S-glutaryldihydrolipoyllysine (R02571, EC 2.3.1.61). Catalysed by 2-oxoglutarate dehydrogenase E2 component (dihydrolipoamide succinyltransferase): I653_10020.
- [Dihydrolipoyllysine-residue succinyltransferase] S-succinyldihydrolipoyllysine => Succinyl-CoA + Enzyme N6-(dihydrolipoyl)lysine. Succinyl-CoA + Enzyme N6-(dihydrolipoyl)lysine <=> CoA + [Dihydrolipoyllysine-residue succinyltransferase] S-succinyldihydrolipoyllysine (R02570, EC 2.3.1.61). Catalysed by 2-oxoglutarate dehydrogenase E2 component (dihydrolipoamide succinyltransferase): I653_10020.
- (R)-Lipoate => Lipoyl-AMP. ATP + (R)-Lipoate <=> Diphosphate + Lipoyl-AMP (R07770, EC 6.3.1.20). Catalysed by lipoate---protein ligase: I653_05170.
- Octanoic acid => [Lipoyl-carrier protein E2]-N6-octanoyl-L-lysine. ATP + Octanoic acid + Lipoyl-carrier protein E2 <=> [Lipoyl-carrier protein E2]-N6-octanoyl-L-lysine + AMP + Diphosphate (R12429, EC 6.3.1.20). Catalysed by lipoate---protein ligase: I653_05170.
- (R)-Lipoate => Lipoylprotein. ATP + (R)-Lipoate + Glycine cleavage system H <=> Lipoylprotein + AMP + Diphosphate (R12433, EC 6.3.1.20). Catalysed by lipoate---protein ligase: I653_05170.
- Dihydrolipoate => Dihydrolipoyl-AMP. ATP + Dihydrolipoate <=> Dihydrolipoyl-AMP + Diphosphate (R12434). Catalysed by lipoate---protein ligase: I653_05170.
- (R)-Lipoate => Enzyme N6-(lipoyl)lysine. ATP + (R)-Lipoate + Lipoyl-carrier protein E2 <=> Enzyme N6-(lipoyl)lysine + AMP + Diphosphate (R12449, EC 6.3.1.20). Catalysed by lipoate---protein ligase: I653_05170.

This pathway is Lipoic acid metabolism - Bacillus subtilis subsp. subtilis BAB-1.
KEGG pathway bsy00785
Class: Metabolism > Metabolism of cofactors and vitamins

Modules complete in this genome
- Glycine cleavage system (M00621)
- Pyruvate oxidation, pyruvate => acetyl-CoA (M00307)
- Lipoic acid biosynthesis, animals and bacteria, octanoyl-ACP => dihydrolipoyl-H => dihydrolipoyl-E2 (M00883)
